Published model iJN678: Peptidoglycan Metabolism
Organism: Synechocystis sp. PCC 6803
1 reaction and 1 gene.
The model file names no subsystems; reactions are grouped by the subsystem or pathway that their identifiers have in BiGG, VMH, KEGG or MetaCyc, so a group may be only a fragment of its pathway.

1. UDP-N-acetylmuramoyl-L-alanyl-D-glutamyl-L-lysyl-D-alanyl-D-alanine synthetase (gamma-glutamate) (UGLDDS2), EC 6.3.2.10
   D-Alanyl-D-alanine + ATP + Reduced ferredoxin + UDP-N-acetylmuramoyl-L-alanyl-gamma-D-glutamyl-L-lysine => ADP + Oxidized ferredoxin + Phosphate + UDP-N-acetylmuramoyl-L-alanyl-gamma-D-glutamyl-L-lysyl-D-alanyl-D-alanine  (cytosplasm)
   Genes: slr1351